De Novo Purine Biosynthesis in Geobacter metallireducens
Subsystem of Geobacter_metallireducens_GS-15_SEED_model (yw595/SEED), a genome-scale metabolic model of Geobacter metallireducens. It holds 12 reactions and 12 genes.

reaction | equation | compartment | EC | gene rule | PMID
IMP 1,2-hydrolase (decyclizing) | H2O + IMP <=> FAICAR | cytosol | 2.1.2.3, 3.5.4.10 | peg.3075 | -
10-Formyltetrahydrofolate:5'-phosphoribosyl-5-amino-4- | 10-Formyltetrahydrofolate + AICAR <=> Tetrahydrofolate + FAICAR | cytosol | 2.1.2.3 | peg.3075 | -
10-Formyltetrahydrofolate:5'-phosphoribosylglycinamide | 10-Formyltetrahydrofolate + GAR <=> H+ + Tetrahydrofolate + N-Formyl-GAR | cytosol | 2.1.2.2 | peg.1900 | -
5'-Phosphoribosylformylglycinamide:L-glutamine amido-ligase | H2O + ATP + L-Glutamine + N-Formyl-GAR => ADP + Phosphate + L-Glutamate + H+ + 5'-Phosphoribosylformylglycinamidine | cytosol | 6.3.5.3 | peg.832 and peg.833 | -
2-(Formamido)-N1-(5-phosphoribosyl)acetamidine cyclo-ligase | ATP + 5'-Phosphoribosylformylglycinamidine <=> ADP + Phosphate + H+ + AIR | cytosol | 6.3.3.1 | peg.1899 | -
1-(5-Phosphoribosyl)-5-amino-4-carboxyimidazole:L-aspartate ligase | ATP + L-Aspartate + 5'-Phosphoribosyl-4-carboxy-5-aminoimidazole => ADP + Phosphate + 2 H+ + SAICAR | cytosol | 6.3.2.6 | peg.991 | -
1-(5'-Phosphoribosyl)-5-amino-4-(N-succinocarboxamide)-imidazole | SAICAR <=> Fumarate + AICAR | cytosol | 4.3.2.2 | peg.835 | -
ATP:D-ribose-5-phosphate pyrophosphotransferase | ATP + ribose-5-phosphate <=> AMP + PRPP | cytosol | 2.7.6.1 | peg.3018 | -
5-Phosphoribosylamine:pyrophosphate phosphoribosyltransferase | H2O + L-Glutamine + PRPP => PPi + L-Glutamate + 5-Phosphoribosylamine | cytosol | 2.4.2.14 | peg.831 | -
5-Phospho-D-ribosylamine:glycine ligase (ADP-forming) | ATP + Glycine + 5-Phosphoribosylamine => ADP + Phosphate + H+ + GAR | cytosol | 6.3.4.13 | peg.3074 | -
glycinamide ribonucleotide transformylase | ATP + Formate + GAR => ADP + Phosphate + H+ + N-Formyl-GAR | cytosol | 2.1.2.- | peg.2427 | -
1-(5-Phospho-D-ribosyl)-5-amino-4-imidazolecarboxylate carboxy-lyase | H+ + 5'-Phosphoribosyl-4-carboxy-5-aminoimidazole => CO2 + AIR | cytosol | 4.1.1.21 | peg.3073 | -